# Exopolysaccharide biosynthesis - Ochrobactrum sp. BTU1
KEGG pathway occ00543
Organism: Ochrobactrum sp. BTU1 (Prokaryotes > Bacteria > Alphaproteobacteria > Ochrobactrum)
Projected from a reference pathway through KEGG orthologs, so not all of it need apply to this organism.
Only part of this genome's gene assignments is listed here.
Class: Metabolism > Glycan biosynthesis and metabolism

Extracellular polysaccharides or exopolysaccharides (EPS) are diverse macromolecules synthesized by microorganisms and secreted into the surrounding environment. Major parts of biofilms for bacterial communities are formed by exopolysaccharides, such as colonic acid, alginate, Psl polysaccharide, poly-N-acetyl-glucosamine and vibrio polysaccharide. Other examples of EPSs include amylovoran and stewartan in plant-pathogenic bacteria, as well as industrially used xanthan.

Genes
  cysE (KMS41_06310): serine O-acetyltransferase [K00640; EC 2.3.1.30]
